One subsystem of 550.0 (lanl/friendlyNets), a genome-scale metabolic model of Enterobacter cloacae: 19 reactions and 20 genes.
The model file names no subsystems; reactions are grouped by the subsystem or pathway that their identifiers have in BiGG, VMH, KEGG or MetaCyc, so a group may be only a fragment of its pathway.

reaction | equation | compartment | EC | gene rule | PMID
ATP:D-ribose 5-phosphotransferase | D-Ribose + ATP -> ADP + H+ + ribose-5-phosphate | cytosol | 2.7.1.15 | UYT30813.1 | -
D-ribose-5-phosphate aldose-ketose-isomerase | ribose-5-phosphate <-> D-Ribulose5-phosphate | cytosol | 5.3.1.6 | UYT30507.1 | -
D-Ribulose-5-phosphate 3-epimerase | D-Ribulose5-phosphate <-> D-Xylulose5-phosphate | cytosol | 5.1.3.1 | UYT30029.1 | -
Sedoheptulose-7-phosphate:D-glyceraldehyde-3-phosphate glycolaldehyde transferase | Glyceraldehyde3-phosphate + Sedoheptulose7-phosphate <-> ribose-5-phosphate + D-Xylulose5-phosphate | cytosol | 2.2.1.1 | UYT26685.1 or UYT30499.1 or UYT26770.1 or UYT26771.1 | -
ATP:D-ribose-5-phosphate diphosphotransferase | ATP + ribose-5-phosphate <-> AMP + H+ + PRPP | cytosol | 2.7.6.1 | UYT27231.1 | -
D-Ribose 1,5-phosphomutase | Ribose 1-phosphate <-> ribose-5-phosphate | cytosol | 5.4.2.2, 5.4.2.7 | UYT29144.1 | -
ATP:2-dehydro-3-deoxy-D-gluconate 6-phosphotransferase | ATP + 2-keto-3-deoxygluconate -> ADP + H+ + 2-Keto-3-deoxy-6-phosphogluconate | cytosol | 2.7.1.178, 2.7.1.45 | UYT29917.1 | -
2-dehydro-3-deoxy-D-gluconate-6-phosphate D-glyceraldehyde-3-phosphate-lyase | 2-Keto-3-deoxy-6-phosphogluconate <-> Pyruvate + Glyceraldehyde3-phosphate | cytosol | 4.1.2.-, 4.1.2.14 | UYT27124.1 | -
sedoheptulose-7-phosphate:D-glyceraldehyde-3-phosphate glyceronetransferase | Glyceraldehyde3-phosphate + Sedoheptulose7-phosphate <-> D-fructose-6-phosphate + D-Erythrose4-phosphate | cytosol | 2.2.1.2 | UYT29116.1 or UYT26686.1 | -
2-deoxy-D-ribose-5-phosphate acetaldehyde-lyase (D-glyceraldehyde-3-phosphate-forming) | deoxyribose-5-phosphate <-> Acetaldehyde + Glyceraldehyde3-phosphate | cytosol | 4.1.2.4 | UYT29146.1 | -
ATP:ribose-1,5-bisphosphate phosphotransferase | Ribose 1,5-bisphosphate + ATP -> ADP + H+ + PRPP | cytosol | 2.7.4.23 | UYT30797.1 | -
6-Phospho-D-glucono-1,5-lactone lactonohydrolase | 6-phospho-D-glucono-1-5-lactone + H2O -> H+ + 6-Phospho-D-gluconate | cytosol | 3.1.1.31 | UYT28405.1 | -
6-Phospho-D-gluconate hydro-lyase(2-dehydro-3-deoxy-6-phospho-D-gluconate-forming) | 6-Phospho-D-gluconate -> H2O + 2-Keto-3-deoxy-6-phosphogluconate | cytosol | 4.2.1.12 | UYT27123.1 | -
6-Phospho-D-gluconate:NADP+ 2-oxidoreductase (decarboxylating) | NADP + 6-Phospho-D-gluconate -> NADPH + CO2 + D-Ribulose5-phosphate | cytosol | 1.1.1.351, 1.1.1.44 | UYT26957.1 | -
6-phospho-D-gluconate:NADP+ 2-oxidoreductase | NADP + 6-Phospho-D-gluconate <-> 6-Phospho-2-dehydro-D-gluconate + NADPH | cytosol | 1.1.1.43 | UYT29530.1 | -
6-Phospho-D-gluconate hydro-lyase(2-dehydro-3-deoxy-6-phospho-D-gluconate-forming) | 6-Phospho-D-gluconate -> 2-Dehydro-3-deoxy-D-galactonate 6-phosphate + H2O | cytosol | 4.2.1.12 | UYT27123.1 | -
2-Deoxy-D-ribose 1-phosphate 1,5-phosphomutase | deoxyribose-1-phosphate <-> deoxyribose-5-phosphate | cytosol | 5.4.2.7 | UYT29144.1 | -
Deoxyribokinase | ADP + H+ + deoxyribose-5-phosphate <-> Thyminose + ATP | cytosol | 2.7.1.15 | UYT30813.1 | -
ATP:D-Gluconate 6-phosphotransferase | ATP + GLCN -> ADP + H+ + 6-Phospho-D-gluconate | cytosol | 2.7.1.12 | UYT29432.1 | -

Subsystem: Pentose phosphate pathway